Purine and Pyrimidine Biosynthesis in Bacteroides thetaiotaomicron
Subsystem of Bacteroides thetaiotaomicron VPI-5482 (ModelSEED/ProjectNotebooks), a genome-scale metabolic model of Bacteroides thetaiotaomicron. It holds 23 reactions and 27 genes.
The model file names no subsystems; reactions are grouped by the subsystem or pathway that their identifiers have in BiGG, VMH, KEGG or MetaCyc, so a group may be only a fragment of its pathway.

reaction | equation | compartment | EC | gene rule | PMID
ADSS_c0: adenylosuccinate synthase | L-Aspartate + GTP + IMP <=> Adenylosuccinate + 2 H+ + GDP + Phosphate | cytosol | 6.3.4.4 | BT_1843 | -
ADSL1r_c0: adenylsuccinate lyase | Adenylosuccinate <=> AMP + Fumarate | cytosol | 4.3.2.2 | BT_3871 | -
ADSL2r_c0: adenylosuccinate lyase | SAICAR <=> AICAR + Fumarate | cytosol | 4.3.2.2 | BT_3871 | -
DHORDfum_c0: Fumarate dependent DHORD | Fumarate + S-Dihydroorotate <=> Succinate + Orotate | cytosol | 1.3.98.1 | BT_1009 or (BT_0891 and BT_0892) | -
DHORDi_c0: (S)-Dihydroorotateoxygen oxidoreductase | S-Dihydroorotate + O2 <=> H2O2 + Orotate | cytosol | 1.3.99.11 | BT_1009 or (BT_0891 and BT_0892) | -
ORPT_c0: orotate phosphoribosyltransferase | PPi + Orotidylic acid <=> PRPP + Orotate | cytosol | 2.4.2.10 | BT_3731 | -
GLUPRT_c0: glutamine phosphoribosyldiphosphate amidotransferase | L-Glutamate + PPi + 5-Phosphoribosylamine <=> L-Glutamine + PRPP + H2O | cytosol | 2.4.2.14 | BT_0555 and BT_4582 | -
CTPS2_c0: CTP synthase (glutamine) | L-Glutamine + H2O + ATP + UTP <=> L-Glutamate + CTP + 2 H+ + Phosphate + ADP | cytosol | 6.3.4.2 | BT_0590 | -
GMPS2_c0: GMP synthase | L-Glutamine + H2O + ATP + XMP <=> L-Glutamate + GMP + AMP + PPi + 2 H+ | cytosol | 6.3.5.2 | BT_4265 and BT_2419 | -
PRFGS_c0: phosphoribosylformylglycinamidine synthase | L-Glutamine + H2O + ATP + N-Formyl-GAR <=> L-Glutamate + H+ + 5'-Phosphoribosylformylglycinamidine + Phosphate + ADP | cytosol | 6.3.5.3 | BT_1733 | -
PRAIS_c0: phosphoribosylaminoimidazole synthase | ATP + 5'-Phosphoribosylformylglycinamidine <=> AIR + ADP + 2 H+ + Phosphate | cytosol | 6.3.3.1 | BT_4211 | -
AIRC2_c0: phosphoribosylaminoimidazole carboxylase | H2CO3 + AIR + ATP <=> 5-phosphoribosyl-5-carboxyaminoimidazole + ADP + H+ + Phosphate | cytosol | 6.3.4.18 | BT_2518 | -
AIRC3_c0: phosphoribosylaminoimidazole carboxylase (mutase rxn) | 5-phosphoribosyl-5-carboxyaminoimidazole <=> 5'-Phosphoribosyl-4-carboxy-5-aminoimidazole | cytosol | 5.4.99.18 | BT_2518 | -
PRASCSi_c0: phosphoribosylaminoimidazolesuccinocarboxamide synthase | L-Aspartate + 5'-Phosphoribosyl-4-carboxy-5-aminoimidazole + ATP <=> SAICAR + ADP + H+ + Phosphate | cytosol | 6.3.2.6 | BT_4217 | -
GK2_c0: guanylate kinase (GMPdATP) | GMP + dATP <=> dADP + GDP | cytosol | 2.7.4.8 | BT_2009 | -
AICART_c0: phosphoribosylaminoimidazolecarboxamide formyltransferase | AICAR + 10-Formyltetrahydrofolate <=> Tetrahydrofolate + FAICAR | cytosol | 2.1.2.3 | BT_3812 | -
IMPC_c0: IMP cyclohydrolase | H2O + IMP <=> FAICAR | cytosol | 2.1.2.3, 3.5.4.10 | BT_3812 | -
ASPCT_c0: aspartate carbamoyltransferase | Carbamoylphosphate + L-Aspartate <=> N-Carbamoyl-L-aspartate + H+ + Phosphate | cytosol | 2.1.3.2 | BT_0742 and BT_0741 | -
DHORTS_c0: dihydroorotase | H2O + S-Dihydroorotate <=> N-Carbamoyl-L-aspartate + H+ | cytosol | 3.5.2.3 | BT_0250 | -
GART_c0: GAR transformylase-T | GAR + Formate + ATP <=> N-Formyl-GAR + ADP + H+ + Phosphate | cytosol | 2.1.2, 2.1.2.- | BT_0704 | -
IMPD_c0: IMP dehydrogenase | NAD + H2O + IMP <=> NADH + H+ + XMP | cytosol | 1.1.1.205 | BT_3845 | -
OMPDC_c0: orotidine-5'-phosphate decarboxylase | H+ + Orotidylic acid <=> UMP + CO2 | cytosol | 4.1.1.23 | BT_4209 | -
YUMPS_c0: yUMP synthetase | Uracil + ribose-5-phosphate <=> Pseudouridine 5'-phosphate + H2O | cytosol | - | (BT_4501 and BT_3872) or (BT_4237 and BT_3213) | -

Genes: BT_3871, BT_1843, BT_3812, BT_2518, BT_0742, BT_0741, BT_0590, BT_1009, BT_0891, BT_0892, BT_0250, BT_0704, BT_2009, BT_0555, BT_4582, BT_4265, BT_2419, BT_3845, BT_4209, BT_3731, BT_4211, BT_4217, BT_1733, BT_4501, BT_3872, BT_4237, BT_3213